Pathway: O-Antigen nucleotide sugar biosynthesis - Rippkaea orientalis PCC 8802
KEGG pathway cyh00541
Organism: Rippkaea orientalis PCC 8802 (Prokaryotes > Bacteria > Cyanobacteriota > Rippkaea)
Projected from a reference pathway through KEGG orthologs, so not all of it need apply to this organism.
Class: Metabolism > Glycan biosynthesis and metabolism

[dTDP-L-Rha biosynthesis, Glc-1P => dTDP-L-Rha (module M00793, complete in this genome)]
1. D-Glucose 1-phosphate => dTDP-glucose. dTTP + D-Glucose 1-phosphate <=> Diphosphate + dTDP-glucose (R02328, EC 2.7.7.24). Catalysed by glucose-1-phosphate thymidylyltransferase: Cyan8802_0493.
2. dTDP-glucose => dTDP-4-oxo-6-deoxy-D-glucose. dTDP-glucose <=> dTDP-4-oxo-6-deoxy-D-glucose + H2O (R06513, EC 4.2.1.46). Catalysed by dTDP-glucose 4,6-dehydratase: Cyan8802_0494.
3. dTDP-4-oxo-6-deoxy-D-glucose <=> dTDP-4-dehydro-beta-L-rhamnose (R06514, EC 5.1.3.13). Catalysed by dTDP-4-dehydrorhamnose 3,5-epimerase: Cyan8802_2785, Cyan8802_3694.
4. dTDP-4-dehydro-beta-L-rhamnose => dTDP-L-rhamnose. dTDP-L-rhamnose + NADP+ <=> dTDP-4-dehydro-beta-L-rhamnose + NADPH + H+ (R02777, EC 1.1.1.133). Catalysed by dTDP-4-dehydrorhamnose reductase: Cyan8802_0492, Cyan8802_0091.

[GDP-D-Rha4N biosynthesis, Fru-6P => GDP-D-Rha4N (module M01006, complete in this genome)]
1. D-Fructose 6-phosphate => D-Mannose 6-phosphate. D-Mannose 6-phosphate <=> D-Fructose 6-phosphate (R00772, EC 5.3.1.8). Catalysed by mannose-6-phosphate isomerase: Cyan8802_1143, Cyan8802_1523.
2. D-Mannose 6-phosphate <=> D-Mannose 1-phosphate (R01818, EC 5.4.2.8). Catalysed by mannose-1-phosphate guanylyltransferase / phosphomannomutase: Cyan8802_2912.
3. D-Mannose 1-phosphate <=> GDP-mannose. GTP + D-Mannose 1-phosphate <=> Diphosphate + GDP-mannose (R00885, EC 2.7.7.13). Catalysed by mannose-1-phosphate guanylyltransferase: Cyan8802_3336.
4. GDP-mannose => GDP-4-dehydro-6-deoxy-D-mannose. GDP-mannose <=> GDP-4-dehydro-6-deoxy-D-mannose + H2O (R00888, EC 4.2.1.47). Catalysed by GDPmannose 4,6-dehydratase: Cyan8802_3545, Cyan8802_2150.
5. GDP-4-dehydro-6-deoxy-D-mannose => GDP-4-amino-4,6-dideoxy-alpha-D-mannose. GDP-4-amino-4,6-dideoxy-alpha-D-mannose + 2-Oxoglutarate <=> GDP-4-dehydro-6-deoxy-D-mannose + L-Glutamate (R10460, EC 2.6.1.102). Catalysed by perosamine synthetase: Cyan8802_0080, Cyan8802_3949.

[CDP-Abe biosynthesis, Glc-1P => CDP-Abe (module M01030, partly present)]
1. D-Glucose 1-phosphate <=> CDP-glucose. CTP + D-Glucose 1-phosphate <=> Diphosphate + CDP-glucose (R00956, EC 2.7.7.33). Catalysed by glucose-1-phosphate cytidylyltransferase: Cyan8802_2782.
2. CDP-glucose => CDP-4-dehydro-6-deoxy-D-glucose. CDP-glucose <=> CDP-4-dehydro-6-deoxy-D-glucose + H2O (R02426, EC 4.2.1.45). Catalysed by CDP-glucose 4,6-dehydratase: Cyan8802_2783.
3. CDP-4-dehydro-6-deoxy-D-glucose => CDP-4-dehydro-3,6-dideoxy-D-glucose. Reaction R03391 or R03392. No gene is listed for this step.
4. CDP-4-dehydro-3,6-dideoxy-D-glucose => CDP-abequose. Reaction R08711. No gene is listed for this step.

[Further reactions]
* UDP-glucose => UDP-glucuronate. UDP-glucose + H2O + 2 NAD+ <=> UDP-glucuronate + 2 NADH + 2 H+ (R00286, EC 1.1.1.22). Catalysed by UDPglucose 6-dehydrogenase: Cyan8802_0920.
* GDP-4-dehydro-6-deoxy-D-mannose => GDP-L-fucose. GDP-L-fucose + NADP+ <=> GDP-4-dehydro-6-deoxy-D-mannose + NADPH + H+ (R05692, EC 1.1.1.271). Catalysed by GDP-L-fucose synthase: Cyan8802_3544, Cyan8802_2371.
* UDP-N-acetyl-alpha-D-glucosamine <=> UDP-N-acetyl-D-mannosamine (R00420, EC 5.1.3.14). Catalysed by UDP-N-acetylglucosamine 2-epimerase (non-hydrolysing): Cyan8802_0477.
* N-Acetyl-alpha-D-glucosamine 1-phosphate => UDP-N-acetyl-alpha-D-glucosamine. UTP + N-Acetyl-alpha-D-glucosamine 1-phosphate <=> Diphosphate + UDP-N-acetyl-alpha-D-glucosamine (R00416, EC 2.7.7.23). Catalysed by bifunctional UDP-N-acetylglucosamine pyrophosphorylase / glucosamine-1-phosphate N-acetyltransferase: Cyan8802_4421.

[Other genes on the map]
* Cyan8802_0041: UDP-glucose 4-epimerase [K01784; EC 5.1.3.2]
* Cyan8802_4181: UDP-glucose 4-epimerase [K01784; EC 5.1.3.2]
* Cyan8802_0934: NAD-dependent epimerase/dehydratase [K01784; EC 5.1.3.2]
* Cyan8802_3926: NAD-dependent epimerase/dehydratase [K08679; EC 5.1.3.6]

[Modules complete in this genome]
* dTDP-L-Rha biosynthesis, Glc-1P => dTDP-L-Rha (M00793)
* GDP-L-Fuc biosynthesis, GDP-Man => GDP-L-Fuc (M01016)
* GDP-DDmanHep biosynthesis, sedoheptulose-7P => GDP-DDmanHep (M01028)
* GDP-D-Rha4N biosynthesis, Fru-6P => GDP-D-Rha4N (M01006)
